# Cardiolipin Biosynthesis CL(a-13:0/24:0/24:0/24:0) (SMP0288201)

Organism: Homo sapiens
Category: Metabolite Pathway / Metabolic

## Summary
Cardiolipin (CL) is an important component of the inner mitochondrial membrane where it constitutes about 20% of the total lipid composition. It is essential for the optimal function of numerous enzymes that are involved in mitochondrial energy metabolism (Wikipedia). Cardiolipin biosynthesis occurs mainly in the mitochondria, but there also exists an alternative synthesis route for CDP-diacylglycerol that takes place in the endoplasmic reticulum. This second route may supplement this pathway. All membrane-localized enzymes are coloured dark green in the image. First, dihydroxyacetone phosphate (or glycerone phosphate) from glycolysis is used by the cytosolic enzyme glycerol-3-phosphate dehydrogenase [NAD(+)] to synthesize sn-glycerol 3-phosphate. Second, the mitochondrial outer membrane enzyme glycerol-3-phosphate acyltransferase esterifies an acyl-group to the sn-1 position of sn-glycerol 3-phosphate to form 1-acyl-sn-glycerol 3-phosphate (lysophosphatidic acid or LPA). Third, the enzyme 1-acyl-sn-glycerol-3-phosphate acyltransferase converts LPA into phosphatidic acid (PA or 1,2-diacyl-sn-glycerol 3-phosphate) by esterifying an acyl-group to the sn-2 position of the glycerol backbone. PA is then transferred to the inner mitochondrial membrane to continue cardiolipin synthesis. Fourth, magnesium-dependent phosphatidate cytidylyltransferase catalyzes the conversion of PA into CDP-diacylglycerol. Fifth, CDP-diacylglycerol--glycerol-3-phosphate 3-phosphatidyltransferase synthesizes phosphatidylglycerophosphate (PGP). Sixth, phosphatidylglycerophosphatase and protein-tyrosine phosphatase dephosphorylates PGP to form phosphatidylglycerol (PG). Last, cardiolipin synthase catalyzes the synthesis of cardiolipin by transferring a phosphatidyl group from a second CDP-diacylglycerol to PG. It requires a divalent metal cation cofactor.

## Reactions among these elements
1. Dihydroxyacetone phosphate + NADH => Glycerol 3-phosphate + NAD; enzyme: Glycerol-3-phosphate dehydrogenase [NAD(+)], cytoplasmic (GPD1)
2. Anteisotridecanoyl-CoA + Glycerol 3-phosphate => Coenzyme A + LysoPA(a-13:0/0:0); enzyme: Glycerol-3-phosphate acyltransferase (GPAM)

## Proteins
Glycerol-3-phosphate dehydrogenase [NAD(+)], cytoplasmic (GPD1, P21695); 1-Acyl-sn-glycerol-3-phosphate acyltransferase epsilon (AGPAT5, Q9NUQ2); Phosphatidate cytidylyltransferase 2 (CDS2, O95674); CDP-diacylglycerol--glycerol-3-phosphate 3-phosphatidyltransferase, mitochondrial (PGS1, Q32NB8); Phosphatidylglycerophosphatase and protein-tyrosine phosphatase 1 (PTPMT1, Q8WUK0); Cardiolipin synthase (CRLS1, Q9UJA2); Glycerol-3-phosphate acyltransferase

## Genes in the diagram
GPAM

## Metabolites
Anteisotridecanoyl-CoA; CDP-DG(24:0/24:0); Coenzyme A; Cytidine monophosphate; Cytidine triphosphate; Dihydroxyacetone phosphate; Glycerol 3-phosphate; Hydrogen Ion; LysoPA(a-13:0/0:0); NAD; NADH; PG(16:0/16:0); Phosphate; Pyrophosphate; Tetracosanoyl-CoA  ; Water

## References
PMID 16678169, PMID 21173190, PMID 22409430, PMID 16460752, PMID 24549054, PMID 7772607, PMID 14702039, PMID 17974005